# Nucleotide metabolism - Haloarcula marismortui ATCC 33800
KEGG pathway hsin01232
Organism: Haloarcula marismortui ATCC 33800 (Prokaryotes > Archaea > Methanobacteriota > Haloarcula)
Genes are placed on KEGG's reference pathway by orthology. The organism may not use every step.
Class: Pathway map

Pyrimidine ribonucleotide biosynthesis, UMP => UDP/UTP,CDP/CTP (module M00052, complete in this genome)
Step 1: UMP <=> UDP. ATP + UMP <=> ADP + UDP (R00158, EC 2.7.4.22). Catalysed by uridylate kinase: KDQ40_11555.
Step 2: UDP <=> UTP. ATP + UDP <=> ADP + UTP (R00156, EC 2.7.4.6). Catalysed by nucleoside-diphosphate kinase: ndk (KDQ40_09210).
Step 3: UTP => CTP. ATP + UTP + Ammonia <=> ADP + Orthophosphate + CTP (R00571, EC 6.3.4.2). Catalysed by CTP synthase: KDQ40_10060. Alternatively: ATP + UTP + L-Glutamine + H2O <=> ADP + Orthophosphate + CTP + L-Glutamate (R00573, EC 6.3.4.2). Catalysed by CTP synthase: KDQ40_10060.
Step 4: CTP <=> CDP. ATP + CDP <=> ADP + CTP (R00570, EC 2.7.4.6). Catalysed by nucleoside-diphosphate kinase: ndk.

Adenine ribonucleotide biosynthesis, IMP => ADP,ATP (module M00049, complete in this genome)
Step 1: IMP => N6-(1,2-Dicarboxyethyl)-AMP. GTP + IMP + L-Aspartate <=> GDP + Orthophosphate + N6-(1,2-Dicarboxyethyl)-AMP (R01135, EC 6.3.4.4). Catalysed by adenylosuccinate synthase: KDQ40_04090.
Step 2: N6-(1,2-Dicarboxyethyl)-AMP => AMP. N6-(1,2-Dicarboxyethyl)-AMP <=> Fumarate + AMP (R01083, EC 4.3.2.2). Catalysed by adenylosuccinate lyase: purB (KDQ40_08820).
Step 3: AMP <=> ADP. ATP + AMP <=> 2 ADP (R00127, EC 2.7.4.3). Catalysed by adenylate kinase: KDQ40_10595; adenylate kinase: KDQ40_07925.
Step 4: ADP <=> ATP. ATP + NDP <=> ADP + Nucleoside triphosphate (R00331, EC 2.7.4.6). Catalysed by nucleoside-diphosphate kinase: ndk.

Deoxyribonucleotide biosynthesis, ADP/GDP/CDP/UDP => dATP/dGTP/dCTP/dUTP (module M00053, partly present)
Step 1: ADP => dADP. dADP + Thioredoxin disulfide + H2O <=> Thioredoxin + ADP (R02017, EC 1.17.4.1). Catalysed by ribonucleoside-diphosphate reductase alpha chain: KDQ40_02575.
Step 2: dADP <=> dATP. ATP + dADP <=> ADP + dATP (R01137, EC 2.7.4.6). Catalysed by nucleoside-diphosphate kinase: ndk.
Step 3: New starting compound: GDP => dGDP. dGDP + Thioredoxin disulfide + H2O <=> GDP + Thioredoxin (R02019, EC 1.17.4.1). Catalysed by ribonucleoside-diphosphate reductase alpha chain: KDQ40_02575.
Step 4: dGDP <=> dGTP. ATP + dGDP <=> ADP + dGTP (R01857, EC 2.7.4.6). Catalysed by nucleoside-diphosphate kinase: ndk.
Step 5: New starting compound: CDP => dCDP. dCDP + Thioredoxin disulfide + H2O <=> Thioredoxin + CDP (R02024, EC 1.17.4.1). Catalysed by ribonucleoside-diphosphate reductase alpha chain: KDQ40_02575.
Step 6: dCDP <=> dCTP. ATP + dCDP <=> ADP + dCTP (R02326, EC 2.7.4.6). Catalysed by nucleoside-diphosphate kinase: ndk.
Step 7: New starting compound: UDP <=> dUDP. dUDP + Thioredoxin disulfide + H2O <=> Thioredoxin + UDP (R02018, EC 1.17.4.1). Catalysed by ribonucleoside-diphosphate reductase alpha chain: KDQ40_02575.
Step 8: dUDP <=> dUTP. ATP + dUDP <=> ADP + dUTP (R02331, EC 2.7.4.6). Catalysed by nucleoside-diphosphate kinase: ndk.

Pyrimidine deoxyribonucleotide biosynthesis, UDP => dTTP (module M00938, partly present)
Step 1: UDP <=> dUDP. Reaction R02018 (KDQ40_02575), as in step 7 of module M00053.
Step 2: dUDP <=> dUTP. Reaction R02331 (ndk), as in step 8 of module M00053.
Step 3: dUTP => dUMP. dUTP + H2O <=> dUMP + Diphosphate (R02100, EC 3.6.1.23). Catalysed by dUTP diphosphatase: KDQ40_00120.
Step 4: dUMP => dTMP. 5,10-Methylenetetrahydrofolate + dUMP + NADPH + H+ <=> Tetrahydrofolate + dTMP + NADP+ (R06613, EC 2.1.1.148). Catalysed by thymidylate synthase (FAD): thyX (KDQ40_04810).
Step 5: dTMP => dTDP. ATP + dTMP <=> ADP + dTDP (R02094, EC 2.7.4.9). Catalysed by dTMP kinase: KDQ40_10880.
Step 6: dTDP <=> dTTP. ATP + dTDP <=> ADP + dTTP (R02093, EC 2.7.4.6). Catalysed by nucleoside-diphosphate kinase: ndk.

Guanine ribonucleotide biosynthesis, IMP => GDP,GTP (module M00050, partly present)
Step 1: IMP => Xanthosine 5'-phosphate. IMP + NAD+ + H2O <=> Xanthosine 5'-phosphate + NADH + H+ (R01130, EC 1.1.1.205). Catalysed by IMP dehydrogenase: guaB (KDQ40_06490), KDQ40_20465.
Step 2: Xanthosine 5'-phosphate => GMP. ATP + Xanthosine 5'-phosphate + Ammonia <=> AMP + Diphosphate + GMP (R01230, EC 6.3.5.2). Catalysed by GMP synthase (glutamine-hydrolysing): KDQ40_02235, guaA (KDQ40_10055), KDQ40_13235, KDQ40_16720. Alternatively: ATP + Xanthosine 5'-phosphate + L-Glutamine + H2O <=> AMP + Diphosphate + GMP + L-Glutamate (R01231, EC 6.3.5.2). Catalysed by GMP synthase (glutamine-hydrolysing): KDQ40_02235, guaA, KDQ40_13235, KDQ40_16720.
Step 3: GMP <=> GDP. Reaction R00332. No gene is listed for this step.
Step 4: GDP <=> GTP. ATP + GDP <=> ADP + GTP (R00330, EC 2.7.4.6). Catalysed by nucleoside-diphosphate kinase: ndk.

Further reactions
  IMP => Inosine. IMP + H2O <=> Inosine + Orthophosphate (R01126, EC 3.1.3.5). Catalysed by 5'/3'-nucleotidase: surE (KDQ40_07840); 5'-nucleotidase / UDP-sugar diphosphatase: KDQ40_05775.
  AMP => Adenosine. AMP + H2O <=> Adenosine + Orthophosphate (R00183, EC 3.1.3.5). Catalysed by 5'/3'-nucleotidase: surE; 5'-nucleotidase / UDP-sugar diphosphatase: KDQ40_05775.
  GMP => Guanosine. GMP + H2O <=> Guanosine + Orthophosphate (R01227, EC 3.1.3.5). Catalysed by 5'/3'-nucleotidase: surE; 5'-nucleotidase / UDP-sugar diphosphatase: KDQ40_05775.
  Guanosine <=> Guanine. Guanosine + Orthophosphate <=> Guanine + alpha-D-Ribose 1-phosphate (R02147, EC 2.4.2.15). Catalysed by guanosine phosphorylase: KDQ40_10225.
  Adenine <=> AMP. AMP + Diphosphate <=> Adenine + 5-Phospho-alpha-D-ribose 1-diphosphate (R00190, EC 2.4.2.7). Catalysed by adenine phosphoribosyltransferase: KDQ40_01350, KDQ40_09830.
  Hypoxanthine => IMP. IMP + Diphosphate <=> Hypoxanthine + 5-Phospho-alpha-D-ribose 1-diphosphate (R01132, EC 2.4.2.8). Catalysed by hypoxanthine phosphoribosyltransferase: KDQ40_14815.
  dGMP => Deoxyguanosine. dGMP + H2O <=> Deoxyguanosine + Orthophosphate (R01968, EC 3.1.3.5). Catalysed by 5'/3'-nucleotidase: surE; 5'-nucleotidase / UDP-sugar diphosphatase: KDQ40_05775.
  Guanine => GMP. GMP + Diphosphate <=> Guanine + 5-Phospho-alpha-D-ribose 1-diphosphate (R01229, EC 2.4.2.8). Catalysed by hypoxanthine phosphoribosyltransferase: KDQ40_14815.
  Uracil => UMP. UMP + Diphosphate <=> Uracil + 5-Phospho-alpha-D-ribose 1-diphosphate (R00966, EC 2.4.2.9). Catalysed by uracil phosphoribosyltransferase: upp (KDQ40_14255).
  UMP => Uridine. UMP + H2O <=> Uridine + Orthophosphate (R00963, EC 3.1.3.5). Catalysed by 5'/3'-nucleotidase: surE; 5'-nucleotidase / UDP-sugar diphosphatase: KDQ40_05775.
  Uridine <=> Uracil. Uridine + Orthophosphate <=> Uracil + alpha-D-Ribose 1-phosphate (R01876, EC 2.4.2.3). Catalysed by uridine phosphorylase: KDQ40_07565.
  CMP => Cytidine. CMP + H2O <=> Cytidine + Orthophosphate (R00511, EC 3.1.3.5). Catalysed by 5'/3'-nucleotidase: surE; 5'-nucleotidase / UDP-sugar diphosphatase: KDQ40_05775.
  CMP <=> CDP. ATP + CMP <=> ADP + CDP (R00512, EC 2.7.4.25). Catalysed by CMP/dCMP kinase: KDQ40_10605.
  Cytidine => Uridine. Cytidine + H2O <=> Uridine + Ammonia (R01878, EC 3.5.4.5). Catalysed by cytidine deaminase: cdd (KDQ40_07560).
  dUMP => dUDP. ATP + dUMP <=> ADP + dUDP (R02098, EC 2.7.4.9). Catalysed by dTMP kinase: KDQ40_10880.
  dUMP => Deoxyuridine. dUMP + H2O <=> Deoxyuridine + Orthophosphate (R02102, EC 3.1.3.5). Catalysed by 5'/3'-nucleotidase: surE; 5'-nucleotidase / UDP-sugar diphosphatase: KDQ40_05775.
  dCMP => Deoxycytidine. dCMP + H2O <=> Deoxycytidine + Orthophosphate (R01664, EC 3.1.3.5). Catalysed by 5'/3'-nucleotidase: surE; 5'-nucleotidase / UDP-sugar diphosphatase: KDQ40_05775.
  dCMP <=> dCDP. ATP + dCMP <=> ADP + dCDP (R01665, EC 2.7.4.25). Catalysed by CMP/dCMP kinase: KDQ40_10605.
  Deoxycytidine => Deoxyuridine. Deoxycytidine + H2O <=> Deoxyuridine + Ammonia (R02485, EC 3.5.4.5). Catalysed by cytidine deaminase: cdd.
  dCTP => dUTP. dCTP + H2O <=> dUTP + Ammonia (R02325, EC 3.5.4.13). Catalysed by dCTP deaminase: KDQ40_01890.
  dTMP => Thymidine. dTMP + H2O <=> Thymidine + Orthophosphate (R01569, EC 3.1.3.5). Catalysed by 5'/3'-nucleotidase: surE; 5'-nucleotidase / UDP-sugar diphosphatase: KDQ40_05775.
  Xanthine => Xanthosine 5'-phosphate. Xanthosine 5'-phosphate + Diphosphate <=> Xanthine + 5-Phospho-alpha-D-ribose 1-diphosphate (R02142, EC 2.4.2.8). Catalysed by hypoxanthine phosphoribosyltransferase: KDQ40_14815.
  Xanthosine 5'-phosphate => Xanthosine. Xanthosine 5'-phosphate + H2O <=> Xanthosine + Orthophosphate (R02719, EC 3.1.3.5). Catalysed by 5'/3'-nucleotidase: surE; 5'-nucleotidase / UDP-sugar diphosphatase: KDQ40_05775.
  XTP => Xanthosine 5'-phosphate. XTP + H2O <=> Xanthosine 5'-phosphate + Diphosphate (R02720, EC 3.6.1.66). Catalysed by XTP/dITP diphosphohydrolase: KDQ40_14640.
  dIDP <=> dITP. ATP + dIDP <=> ADP + dITP (R03530, EC 2.7.4.6). Catalysed by nucleoside-diphosphate kinase: ndk.
  dITP => 2'-Deoxyinosine 5'-phosphate. dITP + H2O <=> 2'-Deoxyinosine 5'-phosphate + Diphosphate (R03531, EC 3.6.1.66). Catalysed by XTP/dITP diphosphohydrolase: KDQ40_14640.
  2'-Deoxyinosine 5'-phosphate => Deoxyinosine. 2'-Deoxyinosine 5'-phosphate + H2O <=> Deoxyinosine + Orthophosphate (R12958, EC 3.1.3.5). Catalysed by 5'/3'-nucleotidase: surE; 5'-nucleotidase / UDP-sugar diphosphatase: KDQ40_05775.
  IDP <=> ITP. ATP + IDP <=> ADP + ITP (R00722, EC 2.7.4.6). Catalysed by nucleoside-diphosphate kinase: ndk.
  dAMP <=> dADP. ATP + dAMP <=> ADP + dADP (R01547, EC 2.7.4.3). Catalysed by adenylate kinase: KDQ40_10595; adenylate kinase: KDQ40_07925.
  dAMP => Deoxyadenosine. dAMP + H2O <=> Deoxyadenosine + Orthophosphate (R02088, EC 3.1.3.5). Catalysed by 5'/3'-nucleotidase: surE; 5'-nucleotidase / UDP-sugar diphosphatase: KDQ40_05775.

Modules complete in this genome
  Adenine ribonucleotide biosynthesis, IMP => ADP,ATP (M00049)
  Pyrimidine ribonucleotide biosynthesis, UMP => UDP/UTP,CDP/CTP (M00052)
